Exchange and demand reactions in Methylocystis bryophila
Subsystem of mbry_add_from_modelseed_4 (xinlia/BuildGEM), a genome-scale metabolic model of Methylocystis bryophila. It holds 109 reactions.

Boundary reactions, cytosol, enters the system: DNA replication; RNA transcription; Protein biosynthesis.

Boundary reactions, extracellular space, both ways: Cytosine; L-Leucine; Isethionate; BET; Ala-Leu; L-Histidine; Succinate; L-Glutamate; CO2; L-Threonine; Folate; D-Glucose; Ala-His; L-Lactate; L-Alanine; Glycine; ethanesulfonate; ala-L-glu-L; L-Asparagine; L-Serine; Allantoin; S-Adenosyl-L-methionine; Vitamin B12; L-Tryptophan; Heme; PPi; NH3; Putrescine; L-Tyrosine; methanesulfonate; L-Proline; Na+; Vitamin B12r; Phosphate; D-Malate; Gly-Leu; O2; Cbl; Hg2+; Cu2+; Zn2+; Niacin; Co2+; fe3; Ni2+; Mn2+; hexanesulfonate; L-Methionine; Spermidine; H2O; Riboflavin; Gly-Met; gly-pro-L; Methanol; L-alanylglycine; GABA; Phosphonate; L-Isoleucine; Enterobactin; gly-asn-L; Pyridoxal; L-Phenylalanine; butanesulfonate; Mg; Pb; L-Valine; Fe-enterochlin; L-Cysteate; gly-asp-L; Uracil; H2S2O3; K+; MOPS; Nitrite; Molybdate; Ala-Ala; Gly-Phe; Sulfate; ala-L-Thr-L; gly-glu-L; L-Cysteine; Gly-Cys; H+; Taurine; Fumarate; Cl-; ala-L-asp-L; L-Aspartate; Calomide; Nitrate; Cys-Gly; BIOT; L-Glutamine; Thiamin; L-Lysine; Gly-Gln; PAN; Sulfoacetate; met-L-ala-L; Gly-Tyr; Ala-Gln; Cd2+; L-Arginine; Methane.

Boundary reactions, cytosol, leaves the system: S-Adenosyl-4-methylthio-2-oxobutanoate; Biomass.